2702.179 (emmamglass/Gardnerella_Pangenome): Folate biosynthesis
Organism: Gardnerella vaginalis
15 reactions and 8 genes.
The model file names no subsystems; reactions are grouped by the subsystem or pathway that their identifiers have in BiGG, VMH, KEGG or MetaCyc, so a group may be only a fragment of its pathway.
Gene identifiers with a prefix, such as roa:Pd630_LPD03332, appear to be sequence matches in KEGG and can belong to other species.

reaction | equation | compartment | EC | gene rule | PMID
rxn20499_c: Aminodeoxychorismate Synthase | L-Glutamine + Chorismate <-> ADC + L-Glutamate | cytosol | 2.6.1.85 | roa:Pd630_LPD03332 | -
rxn30129_c: Folylpolyglutamate synthase | ATP + L-Glutamate + Tetrahydrofolate <-> THF-L-glutamate + ADP + Phosphate + H+ | cytosol | 6.3.2.17 | gva:HMPREF0424_0464 | -
rxn15454_c: Tetrahydrofolyl-[Glu](n):L-glutamate gamma-ligase (ADP-forming) | ATP + L-Glutamate <-> ADP + Phosphate + THF-L-glutamate | cytosol | 6.3.2.17 | gva:HMPREF0424_0464 | -
rxn19488_c: 7,8-dihydrofolate synthetase | Dihydropteroate + ATP + L-Glutamate -> Dihydrofolate + ADP + Phosphate + H+ | cytosol | 6.3.2.12, 6.3.2.17 | gva:HMPREF0424_0464 | -
rxn19071_c: Aminodeoxychorismate Lyase | ADC -> Pyruvate + H+ + ABEE | cytosol | 4.1.3.38 | - | -
rxn30380_c: (2-amino-4-hydroxy-7,8-dihydropteridin-6-yl)methyl-diphosphate:4-aminobenzoate 2-amino-4-hydroxydihydropteridine-6-methenyltransferase | ABEE + 2-Amino-4-hydroxy-6-hydroxymethyl-7-8-dihydropteridinediphosphate -> PPi + Dihydropteroate | cytosol | 2.5.1.15 | gva:HMPREF0424_0665 | -
rxn30369_c: 2-Amino-4-hydroxy-6-hydroxymethyl-7,8-dihydropteridine:4- | ABEE + 6-hydroxymethyl dihydropterin <-> H2O + Dihydropteroate | cytosol | 2.5.1.15 | gva:HMPREF0424_0665 | -
rxn24829_c: Molybdenum Cofactor Biosynthesis Protein 1 | H2O + GTP -> 8-amino-2,12,12-trihydroxy-4,4a,5a,6,9,10,11,11a,12,12a-decahydro-[1,3,2]dioxaphosphinino[4',5':5,6]pyrano[3,2-g]pteridine 2-oxide + PPi + H+ | cytosol | 4.1.99.18 | mtuh:I917_06110 | -
rxn07436_c: 7-Aminomethyl-7-Carbaguanine:Nadp+ Oxidoreductase | Base Q + 2 NADP <-> 7-Cyano-7-deazaguanine + 2 NADPH + 3 H+ | cytosol | 1.7.1.13 | tmc:LMI_0676 | -
rxn00302_c: Gtp 8,9-Hydrolase | H2O + GTP -> Formamidopyrimidine nucleoside triphosphate + H+ | cytosol | 3.5.4.16 | fmo:C4N19_01830 | -
rxn03419_c: Formamidopyrimidine Nucleoside Triphosphate Amidohydrolase | H2O + Formamidopyrimidine nucleoside triphosphate <-> 2,5-Diaminopyrimidine nucleoside triphosphate + Formate + H+ | cytosol | 3.5.4.16 | fmo:C4N19_01830 | -
rxn03421_c: 2,5-Diaminopyrimidine Nucleoside Triphosphate Mutase | 2,5-Diaminopyrimidine nucleoside triphosphate <-> 2,5-Diamino-6-(5'-triphosphoryl-3',4'-trihydroxy-2'-oxopentyl)- amino-4-oxopyrimidine | cytosol | 3.5.4.16 | fmo:C4N19_01830 | -
rxn03174_c: 2-Amino-4-Hydroxy-6-(Erythro-1,2,3-Trihydroxypropyl) Dihydropteridine Triphosphate Hydrolase | 2,5-Diamino-6-(5'-triphosphoryl-3',4'-trihydroxy-2'-oxopentyl)- amino-4-oxopyrimidine -> 7,8-Dihydroneopterin 3'-triphosphate + H2O | cytosol | 3.5.4.16 | fmo:C4N19_01830 | -
rxn30368_c: Dihydroneopterin Aldolase | Dihydroneopterin <-> Glycolaldehyde + 6-hydroxymethyl dihydropterin | cytosol | 4.1.2.25 | gvg:HMPREF0421_20443 | -
rxn30396_c: 2-amino-4-hydroxy-6-hydroxymethyldihydropteridine diphosphokinase | 6-hydroxymethyl dihydropterin + ATP <-> 2-Amino-4-hydroxy-6-hydroxymethyl-7-8-dihydropteridinediphosphate + AMP + 2 H+ | cytosol | 2.7.6.3 | gva:HMPREF0424_0664 or gvg:HMPREF0421_20443 | -

Genes: gva:HMPREF0424_0664, gvg:HMPREF0421_20443, roa:Pd630_LPD03332, mtuh:I917_06110, tmc:LMI_0676, fmo:C4N19_01830, gva:HMPREF0424_0464, gva:HMPREF0424_0665